Ubiquinone and other terpenoid-quinone biosynthesis in Lactobacillus johnsonii N6.2
Subsystem of Lactobacillus johnsonii N6.2 (Tjmoutinho/Lactobacillus), a genome-scale metabolic model of Lactobacillus johnsonii N6.2. It holds 7 reactions and 1 gene.
The model file names no subsystems; reactions are grouped by the subsystem or pathway that their identifiers have in BiGG, VMH, KEGG or MetaCyc, so a group may be only a fragment of its pathway.

1. L-Tyrosine:2-oxoglutarate aminotransferase (rxn00527_c), EC 2.6.1.1, 2.6.1.5, 2.6.1.57
   2-Oxoglutarate + L-Tyrosine ⇌ L-Glutamate + p-hydroxyphenylpyruvate  (cytosol)
   Genes: 1408186_._3_._peg_._1216

2. rxn03397_c, EC 2.1.1.201
   S-Adenosyl-L-methionine + 2-Octaprenyl-6-methoxy-1,4-benzoquinone → S-Adenosyl-homocysteine + H+ + 2-Octaprenyl-3-methyl-6-methoxy-1,4-benzoquinone  (cytosol)

3. 2-Octaprenyl-3-methyl-6-methoxy-1,4-benzoquinone ,NADPH2:oxygen oxidoreductase (rxn04139_c), EC 1.14.13.-
   NADPH + O2 + H+ + 2-Octaprenyl-3-methyl-6-methoxy-1,4-benzoquinone → H2O + NADP + 2-Octaprenyl-3-methyl-5-hydroxy-6-methoxy-1,4-benzoquinone  (cytosol)

4. 3-demethylubiquinone-9 3-o-methyltransferase (rxn11946_c), EC 2.1.1.64
   S-Adenosyl-L-methionine + 2-Octaprenyl-3-methyl-5-hydroxy-6-methoxy-1,4-benzoquinone → S-Adenosyl-homocysteine + H+ + Ubiquinone-8  (cytosol)

5. S-adenosyl-L-methionine:3-(all-trans-octaprenyl)benzene-1,2-diol 2-O-methyltransferase (rxn03395_c), EC 2.1.1.222
   S-Adenosyl-L-methionine + 2-Octaprenyl-6-hydroxyphenol → S-Adenosyl-homocysteine + H+ + 2-Octaprenyl-6-methoxyphenol  (cytosol)

6. all-trans-octaprenyl-diphosphate:4-hydroxybenzoate 3-octaprenyltransferase (rxn03893_c), EC 2.5.1.-, 2.5.1.39
   4-Hydroxybenzoate + Farnesylfarnesylgeraniol → PPi + H+ + 3-Octaprenyl-4-hydroxybenzoate  (cytosol)

7. 3-octaprenyl-4-hydroxybenzoate carboxy-lyase (rxn03393_c), EC 4.1.1.-
   H+ + 3-Octaprenyl-4-hydroxybenzoate → CO2 + 2-Octaprenylphenol  (cytosol)